AGORA2 Bacillus cereus BAG4X2 1: CoA synthesis
Organism: Bacillus cereus BAG4X2 1
12 reactions and 15 genes.

- apoprotein + CoA → acyl carrier protein + H+ + adenosine 3,5-bismonophosphate(4-) in the cytosol. acyl-carrier protein synthase (EC 2.7.8.7), encoded by IEA_RS23830. MetaNetX MNXR81542.
- ATP + pantetheine ⇌ ADP + H+ + Pantetheine 4-phosphate in the cytosol. ATP:Pantothenate 4-Phosphotransferase (EC 2.7.1.33), encoded by 1053187.3.2704_8.peg or 1053187.3.85_9.peg. MetaNetX MNXR5843.
- ATP + H+ + Pantetheine 4-phosphate → Dephospho-CoA + Diphosphate in the cytosol. Phosphopantetheine Adenylyltransferase (Ec 2.7.7.3), encoded by 1053187.3.1685_15.peg or 1053187.3.4989_16.peg. MetaNetX MNXR4514.
- ATP + Dephospho-CoA → ADP + CoA + H+ in the cytosol. Dephospho Coenzyme A Kinase (EC 2.7.1.24), encoded by 1053187.3.1024_12.peg. Rhea 18248; KEGG R00130; MetaNetX MNXR97762.
- 2-Dehydropantoate ⇌ 3-methyl-2-oxobutanoate + formaldehyde in the cytosol. 2 dehydropantoate formaldehyde lyase 3 methyl 2 oxobutanoate forming, encoded by IEA_RS24160. MetaNetX MNXR7147.
- 3-methyl-2-oxobutanoate + H2O + 5,10-Methylenetetrahydrofolate → 2-Dehydropantoate + 5,6,7,8-Tetrahydrofolate in the cytosol. 3-methyl-2-oxobutanoate hydroxymethyltransferase (EC 2.1.2.11), encoded by 1053187.3.3974.peg. MetaNetX MNXR3626.
- 2-Dehydropantoate + H+ + NADPH → NADP+ + (R)-Pantoate in the cytosol. 2-dehydropantoate 2-reductase (EC 1.1.1.169), encoded by 1053187.3.1694.peg or 1053187.3.3708.peg.
- beta-alanine + ATP + (R)-Pantoate → AMP + H+ + (R)-Pantothenate + Diphosphate in the cytosol. pantothenate synthase (EC 6.3.2.1), encoded by 1053187.3.3973.peg. MetaNetX MNXR4088.
- ATP + (R)-Pantothenate → D-4-Phosphopantothenate + ADP + H+ in the cytosol. Pantothenate Kinase (EC 2.7.1.33), encoded by 1053187.3.2704_8.peg or 1053187.3.85_9.peg. Rhea 16376; KEGG R03018; MetaNetX MNXR103050.
- D-4-Phosphopantothenate + ATP + L-cysteine → N-((R)-4-Phosphopantothenoyl)-L-cysteine + AMP + H+ + Diphosphate in the cytosol. Phosphopantothenate-Cysteine Ligase (EC 6.3.2.-, 6.3.2.5), encoded by IEA_RS13295 or IEA_RS08730. Rhea 25159; KEGG R04230; MetaNetX MNXR103120.
- N-((R)-4-Phosphopantothenoyl)-L-cysteine + H+ → CO2 + Pantetheine 4-phosphate in the cytosol. Phosphopantothenoylcysteine Decarboxylase (EC 4.1.1.36), encoded by 1053187.3.1745.peg. Rhea 16796; KEGG R03269; MetaNetX MNXR103098.
- D-4-Phosphopantothenate + CTP + L-cysteine → N-((R)-4-Phosphopantothenoyl)-L-cysteine + CMP + H+ + Diphosphate in the cytosol. (R)-4-Phosphopantothenate:L-Cysteine Ligase Ec:6.3.2.5, encoded by 1053187.3.1745.peg or 1053187.3.2684.peg. MetaNetX MNXR4400.